Path2Models BMID000000141725: Carbon fixation pathways in prokaryotes
Organism: Borrelia burgdorferi (strain ATCC 35210 / B31 / CIP 102532 / DSM 4680)
7 reactions and 5 genes.
The model assigns no subsystems; reactions are grouped by the KEGG pathway of their KEGG reaction, so a group may be only a fragment of its pathway. Arrows are two-way because the pipeline did not curate directions.

1. ATP:acetate phosphotransferase, EC 2.7.2.1, 2.7.2.15
   acetyl phosphate(2-) + ADP <-> acetate + ATP  (intracellular)
   Genes: BB_0622 or MetaCyc_G9SO_629_MONOMER

2. 5,10-methylenetetrahydrofolate:NADP+ oxidoreductase, EC 1.5.1.5
   (6R)-5,10-methylenetetrahydrofolate + NADP(+) <-> (6R)-5,10-methenyltetrahydrofolate + NADPH  (intracellular)
   Genes: BB_0026 or MetaCyc_G9SO_26_MONOMER

3. 5,10-Methenyltetrahydrofolate 5-hydrolase (decyclizing), EC 3.5.4.9, 6.3.4.3
   H2O + (6R)-5,10-methenyltetrahydrofolate <-> H(+) + 10-formyltetrahydrofolate(2-)  (intracellular)
   Genes: BB_0026 or MetaCyc_G9SO_26_MONOMER

4. Formate:tetrahydrofolate ligase (ADP-forming), EC 3.5.4.9, 6.3.4.3
   ATP + formate + (6S)-5,6,7,8-tetrahydrofolate <-> 10-formyltetrahydrofolate(2-) + ADP + phosphate  (intracellular)
   Genes: MetaCyc_G9SO_26_MONOMER

5. 5-methyltetrahydrofolate:NAD+ oxidoreductase, EC 1.5.1.20
   H(+) + NADH(2-) + (6R)-5,10-methylenetetrahydrofolate <-> 5-methyltetrahydrofolate(2-) + NAD(+)  (intracellular)

6. pyruvate:ferredoxin 2-oxidoreductase (CoA-acetylating), EC 1.2.7.-, 1.2.7.1
   H(+) + CO(2) + reduced ferredoxin + acetyl-CoA(4-) <-> CoA + oxidized ferredoxin + pyruvate  (intracellular)

7. ATP:pyruvate,water phosphotransferase, EC 2.7.9.2
   H2O + pyruvate + ATP <-> 2 H(+) + AMP + phosphoenolpyruvate + phosphate  (intracellular)
   Genes: BB_0348